Tyrosine metabolism in an organism or community that the file does not name
Subsystem of HOT1A3_ProkkaAnnotation_nogap_model_SEED_model (wosnat/HOT1A3-model), a genome-scale metabolic model of an organism or community that the file does not name. It holds 4 reactions and 5 genes.
The model file names no subsystems; reactions are grouped by the subsystem or pathway that their identifiers have in BiGG, VMH, KEGG or MetaCyc, so a group may be only a fragment of its pathway.

1. Homogentisate:oxygen 1,2-oxidoreductase (decyclizing) (rxn01825_c0), EC 1.13.11.5
   O2 + Homogentisate => H+ + 4-Maleylacetoacetate  (cytosol_0)
   Genes: ACZ81_RS07495

2. 4-Hydroxyphenylethanol:NAD+ oxidoreductase (rxn02996_c0), EC 1.1.1.1, 1.1.1.90
   NAD + Tyrosol <=> NADH + H+ + 4-Hydroxyphenylacetaldehyde  (cytosol_0)
   Genes: ACZ81_RS15785 or ACZ81_RS02770 or ACZ81_RS11285

3. 3-Maleylpyruvate cis-trans-isomerase (rxn02728_c0), EC 5.2.1.2, 5.2.1.4
   Maleylpyruvate <=> 3-Fumarylpyruvate  (cytosol_0)
   Genes: ACZ81_RS05495

4. 3,4-Dihydroxyphenylethyleneglycol:NAD+ oxidoreductase (rxn03333_c0), EC 1.1.1.1
   NAD + 3,4-Dihydroxyphenylethyleneglycol <=> NADH + H+ + 3,4-Dihydroxymandelaldehyde  (cytosol_0)
   Genes: ACZ81_RS11285 or ACZ81_RS15785 or ACZ81_RS02770